Histidine metabolism in Subdoligranulum variabile
Subsystem of 214851.71 (emmamglass/ProbioticsAndWomensHealth), a genome-scale metabolic model of Subdoligranulum variabile. It holds 11 reactions and 12 genes.
The model file names no subsystems; reactions are grouped by the subsystem or pathway that their identifiers have in BiGG, VMH, KEGG or MetaCyc, so a group may be only a fragment of its pathway.
The model names genes by KEGG entries, such as fpa:FPR_17570. These are probably homologs, not this organism's own genes.

reaction | equation | compartment | EC | gene rule | PMID
rxn19213_c: Phosphoribosyladenosine Triphosphate:Pyrophosphate Phosphoribosyltransferase | ATP + PRPP → Phosphoribosyl-ATP + PPi + H+ | cytosol | 2.4.2.17 | fpa:FPR_17570 | -
rxn19898_c: Phosphoribosyl-Atp Pyrophosphatase | H2O + Phosphoribosyl-ATP → Phosphoribosyl-AMP + PPi + 2 H+ | cytosol | 3.6.1.31 | fpr:FP2_32060 | -
rxn30697_c: 1-(5-phospho-D-ribosyl)-AMP 1,6-hydrolase | H2O + Phosphoribosyl-AMP ⇌ phosphoribosylformiminoaicar-phosphate | cytosol | 3.5.4.19 | fpr:FP2_32060 | -
rxn20608_c: 1-(5-Phosphoribosyl)-5-[(5-Phosphoribosylamino)Methylideneamino]Imidazole-4-Carboxamide Ketol-Isomerase | phosphoribosylformiminoaicar-phosphate ⇌ phosphoribulosylformimino-AICAR-phosphate | cytosol | 5.3.1.16 | obj:EIO64_06415 | -
rxn19830_c: GLUTAMIDOTRANS-RXN | L-Glutamine + phosphoribulosylformimino-AICAR-phosphate → D-erythro-imidazol-glycerol-phosphate + AICAR + L-Glutamate + H+ | cytosol | 2.4.2.-, 4.1.3.-, 4.3.2.10 | pos:DT070_03525 or fpa:FPR_17530 or obj:EIO64_06410 or obg:Verru16b_02056 | -
rxn38148_c: 5-Amino-2-oxopentanoate:2-oxoglutarate aminotransferase | imidazole acetol-phosphate + L-Glutamate ⇌ L-histidinol-phosphate + 2-Oxoglutarate | cytosol | 2.6.1.9 | fpa:FPR_17550 | -
rxn30698_c: HISTIDPHOS-RXN | H2O + L-histidinol-phosphate → Phosphate + L-Histidinol | cytosol | 3.1.3.15 | fpa:FPR_17490 | -
rxn19896_c: Histidinol dehydrogenase | L-Histidinol + NAD ⇌ NADH + H+ + L-Histidinal | cytosol | 1.1.1.23 | fpa:FPR_17560 | -
rxn19892_c: Histidinal dehydrogenase | L-Histidinal + H2O + NAD ⇌ L-Histidine + NADH + 2 H+ | cytosol | 1.1.1.23 | fpa:FPR_17560 | -
rxn30708_c: D-erythro-1-(Imidazol-4-yl)glycerol 3-phosphate hydro-lyase | D-erythro-imidazol-glycerol-phosphate → H2O + imidazole acetol-phosphate | cytosol | 4.2.1.19 | rum:CK1_07920 | -
rxn32516_c: Imidazole acetaldehyde:NAD+ oxidoreductase | Imidazole acetaldehyde + H2O + NAD ⇌ 4-Imidazoleacetate + NADH + 2 H+ | cytosol | 1.2.1.3 | cct:CC1_31970 | -

Genes: obj:EIO64_06415, pos:DT070_03525, fpa:FPR_17530, obj:EIO64_06410, obg:Verru16b_02056, fpa:FPR_17560, fpa:FPR_17550, rum:CK1_07920, fpa:FPR_17570, fpa:FPR_17490, fpr:FP2_32060, cct:CC1_31970